One subsystem of Anaerotruncus_sp__G3(2012)_SEED_model (LuisSoares/MMinte), a genome-scale metabolic model of Anaerotruncus sp. G3(2012): 4 reactions and 3 genes.
The model file names no subsystems; reactions are grouped by the subsystem or pathway that their identifiers have in BiGG, VMH, KEGG or MetaCyc, so a group may be only a fragment of its pathway.

1. rxn04779, EC 3.5.4.-
   H2O + H+ + Cyromazine <=> NH3 + N-Cyclopropylammeline  (cytosol_0)
   Genes: fig|1235835.3.peg.2193

2. rxn04780, EC 3.5.4.-
   H2O + H+ + N-Cyclopropylammeline <=> NH3 + N-Cyclopropylammelide  (cytosol_0)
   Genes: fig|1235835.3.peg.2193

3. rxn04781, EC 3.5.4.-
   H2O + H+ + N-Cyclopropylammelide <=> Cyanuric acid + Cyclopropylamine  (cytosol_0)
   Genes: fig|1235835.3.peg.2193

4. biuret amidohydrolase, EC 3.5.1.84
   H2O + Biuret <=> NH3 + Allophanate  (cytosol_0)
   Genes: fig|1235835.3.peg.1184 or RefSeq.1235835.3.ASTA01000020.CDS.37676.38146.fwd

Genes: fig|1235835.3.peg.2193, fig|1235835.3.peg.1184, RefSeq.1235835.3.ASTA01000020.CDS.37676.38146.fwd

Subsystem: Atrazine degradation